Cardiolipin Biosynthesis CL(a-13:0/i-13:0/14:0/19:0) (PW385806)

Organism: Homo sapiens
Category: Metabolic

Description:
Cardiolipin (CL) is an important component of the inner mitochondrial membrane where it constitutes about 20% of the total lipid composition. It is essential for the optimal function of numerous enzymes that are involved in mitochondrial energy metabolism (Wikipedia). Cardiolipin biosynthesis occurs mainly in the mitochondria, but there also exists an alternative synthesis route for CDP-diacylglycerol that takes place in the endoplasmic reticulum. This second route may supplement this pathway. All membrane-localized enzymes are coloured dark green in the image. First, dihydroxyacetone phosphate (or glycerone phosphate) from glycolysis is used by the cytosolic enzyme glycerol-3-phosphate dehydrogenase [NAD(+)] to synthesize sn-glycerol 3-phosphate. Second, the mitochondrial outer membrane enzyme glycerol-3-phosphate acyltransferase esterifies an acyl-group to the sn-1 position of sn-glycerol 3-phosphate to form 1-acyl-sn-glycerol 3-phosphate (lysophosphatidic acid or LPA). Third, the enzyme 1-acyl-sn-glycerol-3-phosphate acyltransferase converts LPA into phosphatidic acid (PA or 1,2-diacyl-sn-glycerol 3-phosphate) by esterifying an acyl-group to the sn-2 position of the glycerol backbone. PA is then transferred to the inner mitochondrial membrane to continue cardiolipin synthesis. Fourth, magnesium-dependent phosphatidate cytidylyltransferase catalyzes the conversion of PA into CDP-diacylglycerol. Fifth, CDP-diacylglycerol--glycerol-3-phosphate 3-phosphatidyltransferase synthesizes phosphatidylglycerophosphate (PGP). Sixth, phosphatidylglycerophosphatase and protein-tyrosine phosphatase dephosphorylates PGP to form phosphatidylglycerol (PG). Last, cardiolipin synthase catalyzes the synthesis of cardiolipin by transferring a phosphatidyl group from a second CDP-diacylglycerol to PG. It requires a divalent metal cation cofactor.

Reactions among these elements:
1. Dihydroxyacetone phosphate + NADH => Glycerol 3-phosphate + NAD; catalysed by Glycerol-3-phosphate dehydrogenase [NAD(+)], cytoplasmic (GPD1)
2. Anteisotridecanoyl-CoA + Glycerol 3-phosphate => Coenzyme A + LysoPA(a-13:0/0:0); catalysed by Glycerol-3-phosphate acyltransferase (GPAM)
3. LysoPA(a-13:0/0:0) + Isotridecanoyl-CoA => PA(a-13:0/i-13:0) + Coenzyme A; catalysed by 1-Acyl-sn-glycerol-3-phosphate acyltransferase epsilon (AGPAT5)
4. Cytidine triphosphate + PA(a-13:0/i-13:0) => Pyrophosphate + CDP-DG(a-13:0/i-13:0); catalysed by Phosphatidate cytidylyltransferase 2 (CDS2)
5. CDP-DG(a-13:0/i-13:0) + Glycerol 3-phosphate => PGP(a-13:0/i-13:0) + Cytidine monophosphate; catalysed by CDP-diacylglycerol--glycerol-3-phosphate 3-phosphatidyltransferase, mitochondrial (PGS1)

Proteins:
Glycerol-3-phosphate dehydrogenase [NAD(+)], cytoplasmic (GPD1, P21695); 1-Acyl-sn-glycerol-3-phosphate acyltransferase epsilon (AGPAT5, Q9NUQ2); Phosphatidate cytidylyltransferase 2 (CDS2, O95674); CDP-diacylglycerol--glycerol-3-phosphate 3-phosphatidyltransferase, mitochondrial (PGS1, Q32NB8); Phosphatidylglycerophosphatase and protein-tyrosine phosphatase 1 (PTPMT1, Q8WUK0); Cardiolipin synthase (CRLS1, Q9UJA2); Glycerol-3-phosphate acyltransferase

Genes in the diagram:
GPAM

Metabolites:
Anteisotridecanoyl-CoA; CDP-DG(a-13:0/i-13:0); Coenzyme A; Cytidine monophosphate; Cytidine triphosphate; Dihydroxyacetone phosphate; Glycerol 3-phosphate; Hydrogen Ion; Isotridecanoyl-CoA; LysoPA(a-13:0/0:0); NAD; NADH; PA(a-13:0/i-13:0); PG(16:0/16:0); PGP(a-13:0/i-13:0); Phosphate; Pyrophosphate; Water

References:
PMID 16678169, PMID 21173190, PMID 22409430, PMID 16460752